Taurine and hypotaurine metabolism - Pseudomonas putida W619
KEGG pathway ppw00430
Organism: Pseudomonas putida W619 (Prokaryotes > Bacteria > other Gammaproteobacteria > Pseudomonas)
The steps and any description are KEGG's general ones. This genome's genes are matched to them by orthology.
Class: Metabolism > Metabolism of other amino acids

Reactions
Acetyl-CoA <=> Acetyl phosphate. Acetyl-CoA + Orthophosphate <=> CoA + Acetyl phosphate (R00230, EC 2.3.1.8). Catalysed by phosphate acetyltransferase: PputW619_4415.
L-Glutamate => 2-Oxoglutarate. L-Glutamate + NAD+ + H2O <=> 2-Oxoglutarate + Ammonia + NADH + H+ (R00243, EC 1.4.1.2). Catalysed by glutamate dehydrogenase: PputW619_1598.
Taurine => 5-L-Glutamyl-taurine. (5-L-Glutamyl)-peptide + Taurine <=> Peptide + 5-L-Glutamyl-taurine (R01687, EC 2.3.2.2). Catalysed by gamma-glutamyltranspeptidase / glutathione hydrolase: PputW619_0777, PputW619_3054.
Taurine => Aminoacetaldehyde + Sulfite. Taurine + 2-Oxoglutarate + Oxygen <=> Sulfite + Aminoacetaldehyde + Succinate + CO2 (R05320, EC 1.14.11.17). Catalysed by taurine dioxygenase: PputW619_4982.

Compounds on the reference map, across all species
Pyruvate; Acetyl-CoA; L-Glutamate; 2-Oxoglutarate; Acetate; L-Alanine; Acetaldehyde; Sulfite; L-Cysteine; Acetyl phosphate; Taurine; L-Cysteate; Hypotaurine; Sulfoacetaldehyde; 3-Sulfino-L-alanine; Cysteamine; Taurocyamine; N-Phosphotaurocyamine; Taurocholate; 2-Hydroxyethanesulfonate; 5-L-Glutamyl-taurine; Aminoacetaldehyde; Sulfoacetate; Sulfoacetyl-CoA

Related pathways
Cysteine and methionine metabolism; Cyanoamino acid metabolism; Glutathione metabolism; Pyruvate metabolism; Sulfur metabolism
